One subsystem of AGORA2 Acinetobacter baumannii IS 143, a genome-scale metabolic model of Acinetobacter baumannii IS 143, version 2.01: 17 reactions and 22 genes.

1. ATP phosphoribosyltransferase, EC 2.4.2.17
   ATP + 5-Phospho-alpha-D-ribose 1-diphosphate -> Diphosphate + 1-(5-Phosphoribosyl)-ATP  (cytosol)
   Genes: 903911.3.1177_2.peg

2. phosphoribosyl-ATP pyrophosphatase, EC 3.6.1.31
   H2O + 1-(5-Phosphoribosyl)-ATP -> H+ + Diphosphate + 1-(5-Phosphoribosyl)-AMP  (cytosol)
   Genes: 903911.3.2477_5_4.peg

3. phosphoribosyl-AMP cyclohydrolase, EC 3.5.4.19
   H2O + 1-(5-Phosphoribosyl)-AMP -> 1-(5-Phosphoribosyl)-5-[(5-phosphoribosylamino)methylideneamino]imidazole-4-carboxamide  (cytosol)
   Genes: 903911.3.2477_5_4.peg

4. 1-(5-phosphoribosyl)-5-[(5-phosphoribosylamino)methylideneamino)imidazole-4-carboxamide isomerase, EC 5.3.1.16
   1-(5-Phosphoribosyl)-5-[(5-phosphoribosylamino)methylideneamino]imidazole-4-carboxamide <-> 5-[(5-phospho-1-deoxyribulos-1-ylamino)methylideneamino]-1-(5-phosphoribosyl)imidazole-4-carboxamide  (cytosol)
   Genes: 903911.3.2801_6.peg

5. Imidazole-glycerol-3-phosphate synthase, EC 2.4.2.-
   L-glutamine + 5-[(5-phospho-1-deoxyribulos-1-ylamino)methylideneamino]-1-(5-phosphoribosyl)imidazole-4-carboxamide -> 5-Amino-1-(5-Phospho-D-ribosyl)imidazole-4-carboxamide + D-erythro-1-(Imidazol-4-yl)glycerol 3-phosphate + L-glutamate + H+  (cytosol)
   Genes: 903911.3.2798_7.peg

6. imidazoleglycerol-phosphate dehydratase, EC 4.2.1.19
   D-erythro-1-(Imidazol-4-yl)glycerol 3-phosphate -> H2O + 3-(Imidazol-4-yl)-2-oxopropyl phosphate  (cytosol)
   Genes: 903911.3.2797_8.peg

7. Histidinol-phosphate aminotransferase (EC 2.6.1.9)
   2-Oxoglutarate + L-Histidinol phosphate <-> L-glutamate + 3-(Imidazol-4-yl)-2-oxopropyl phosphate  (cytosol)
   Genes: 903911.3.1623_9.peg

8. histidinol-phosphatase, EC 3.1.3.15
   H2O + L-Histidinol phosphate -> L-Histidinol + phosphate  (cytosol)

9. histidinol dehydrogenase, EC 1.1.1.23
   H2O + L-Histidinol + 2 NAD+ -> 3 H+ + L-histidine + 2 NADH  (cytosol)
   Genes: 903911.3.1624_15.peg

10. Histidase, EC 4.3.1.3
   L-histidine -> Ammonium + Urocanate  (cytosol)
   Genes: ACINIS143_RS15180

11. Urocanase, EC 4.2.1.49
   H2O + Urocanate -> 4-Imidazolone-5-propanoate  (cytosol)
   Genes: ACINIS143_RS15185

12. Imidazolonepropionase, EC 3.5.2.7
   4-Imidazolone-5-propanoate + H2O -> N-Formimidoyl-L-glutamate + H+  (cytosol)
   Genes: ACINIS143_RS15170

13. formimidoylglutamase, EC 3.5.3.8
   N-Formimidoyl-L-glutamate + H2O + H+ -> Formamide + L-glutamate  (cytosol)
   Genes: ACINIS143_RS15165

14. L-histidinol:NAD+ oxidoreductase
   L-Histidinol + NAD+ <-> H+ + L-Histidinal + NADH  (cytosol)
   Genes: ACINIS143_RS12955

15. L-histidinal:NAD+ oxidoreductase
   H2O + L-Histidinal + NAD+ -> 2 H+ + L-histidine + NADH  (cytosol)
   Genes: ACINIS143_RS12955

16. Imidazole Acetaldeyde Dehydrogenase, EC 1.2.1.3
   H2O + imidazole-4-acetaldehyde + NAD+ -> 2 H+ + imidazol-4-ylacetate + NADH  (cytosol)
   Genes: ACINIS143_RS09625 or ACINIS143_RS23120 or ACINIS143_RS17620 or ACINIS143_RS08360 or ACINIS143_RS21850 or ACINIS143_RS11980 or ACINIS143_RS22885

17. iad[c] amidohydrolase, EC 3.5.1.4
   H2O + Indole-3-acetamide -> indole-3-acetate + Ammonium  (cytosol)
   Genes: ACINIS143_RS19930 or ACINIS143_RS10615 or ACINIS143_RS13495

Subsystem: Histidine metabolism